# Selenocompound metabolism - Synechocystis sp. PCC 6803 PCC-P
KEGG pathway syq00450
Organism: Synechocystis sp. PCC 6803 PCC-P (Prokaryotes > Bacteria > Cyanobacteriota > Synechocystis)
Projected from a reference pathway through KEGG orthologs, so not all of it need apply to this organism.
Class: Metabolism > Metabolism of other amino acids

[Reactions]
  L-Selenocysteine => L-Alanine + Hydrogen selenide. L-Selenocysteine + Reduced acceptor <=> Hydrogen selenide + L-Alanine + Acceptor (R03599, EC 4.4.1.16). Catalysed by cysteine desulfurase / selenocysteine lyase: nifS (SYNPCCP_2581).
  Selenate => Adenylyl selenate. ATP + Selenate <=> Diphosphate + Adenylyl selenate (R04929, EC 2.7.7.4). Catalysed by sulfate adenylyltransferase: met3 (SYNPCCP_1759).
  Selenohomocysteine => L-Selenomethionine. Selenohomocysteine + 5-Methyltetrahydropteroyltri-L-glutamate <=> L-Selenomethionine + Tetrahydropteroyltri-L-glutamate (R09365, EC 2.1.1.13). Catalysed by 5-methyltetrahydrofolate--homocysteine methyltransferase: metH (SYNPCCP_2473).
  L-Selenomethionine => Selenomethionyl-tRNA(Met). ATP + L-Selenomethionine + tRNA(Met) <=> AMP + Diphosphate + Selenomethionyl-tRNA(Met) (R04773, EC 6.1.1.10). Catalysed by methionyl-tRNA synthetase: metS (SYNPCCP_2406).
  Selenite => Hydrogen selenide. Hydrogen selenide + 3 NADP+ + 3 H2O <=> Selenite + 3 NADPH + 5 H+ (R03596, EC 1.8.1.9). Catalysed by thioredoxin reductase (NADPH): slr0600 (SYNPCCP_3158).
  Methylselenic acid => Methaneselenol. 2 NADPH + 2 H+ + Methylselenic acid <=> 2 NADP+ + 2 H2O + Methaneselenol (R09372, EC 1.8.1.9). Catalysed by thioredoxin reductase (NADPH): slr0600.
